# Terpenoid backbone biosynthesis - Chlamydia trachomatis L2/434/Bu(i)
KEGG pathway ctli00900
Organism: Chlamydia trachomatis L2/434/Bu(i) (Prokaryotes > Bacteria > Chlamydiota > Chlamydia)
Genes are placed on KEGG's reference pathway by orthology. The organism may not use every step.
Only part of this genome's gene assignments is listed here.
Class: Metabolism > Metabolism of terpenoids and polyketides

C5 isoprenoid biosynthesis, non-mevalonate pathway (module M00096, partly present)
1) D-Glyceraldehyde 3-phosphate + Pyruvate <=> 1-Deoxy-D-xylulose 5-phosphate. Pyruvate + D-Glyceraldehyde 3-phosphate <=> 1-Deoxy-D-xylulose 5-phosphate + CO2 (R05636, EC 2.2.1.7). Catalysed by 1-deoxy-D-xylulose-5-phosphate synthase: CTLINITIAL_03050.
2) 1-Deoxy-D-xylulose 5-phosphate => 2-C-Methyl-D-erythritol 4-phosphate. 2-C-Methyl-D-erythritol 4-phosphate + NADP+ <=> 1-Deoxy-D-xylulose 5-phosphate + NADPH + H+ (R05688, EC 1.1.1.267). Catalysed by 1-deoxy-D-xylulose-5-phosphate reductoisomerase: CTLINITIAL_01730.
3) 2-C-Methyl-D-erythritol 4-phosphate => 4-(Cytidine 5'-diphospho)-2-C-methyl-D-erythritol. 2-C-Methyl-D-erythritol 4-phosphate + CTP <=> 4-(Cytidine 5'-diphospho)-2-C-methyl-D-erythritol + Diphosphate (R05633, EC 2.7.7.60). Catalysed by 2-C-methyl-D-erythritol 4-phosphate cytidylyltransferase: CTLINITIAL_03760.
4) 4-(Cytidine 5'-diphospho)-2-C-methyl-D-erythritol => 2-Phospho-4-(cytidine 5'-diphospho)-2-C-methyl-D-erythritol. 4-(Cytidine 5'-diphospho)-2-C-methyl-D-erythritol + ATP <=> 2-Phospho-4-(cytidine 5'-diphospho)-2-C-methyl-D-erythritol + ADP (R05634, EC 2.7.1.148). Catalysed by 4-diphosphocytidyl-2-C-methyl-D-erythritol kinase: CTLINITIAL_00925.
5) 2-Phospho-4-(cytidine 5'-diphospho)-2-C-methyl-D-erythritol => 2-C-Methyl-D-erythritol 2,4-cyclodiphosphate. 2-Phospho-4-(cytidine 5'-diphospho)-2-C-methyl-D-erythritol <=> 2-C-Methyl-D-erythritol 2,4-cyclodiphosphate + CMP (R05637, EC 4.6.1.12). Catalysed by 2-C-methyl-D-erythritol 2,4-cyclodiphosphate synthase: CTLINITIAL_03605.
6) 2-C-Methyl-D-erythritol 2,4-cyclodiphosphate => 1-Hydroxy-2-methyl-2-butenyl 4-diphosphate. 2-C-Methyl-D-erythritol 2,4-cyclodiphosphate + 2 Reduced ferredoxin <=> 1-Hydroxy-2-methyl-2-butenyl 4-diphosphate + H2O + 2 Oxidized ferredoxin (R08689, EC 1.17.7.1). Catalysed by (E)-4-hydroxy-3-methylbut-2-enyl-diphosphate synthase: CTLINITIAL_01655. Alternatively: 1-Hydroxy-2-methyl-2-butenyl 4-diphosphate + H2O + Oxidized flavodoxin <=> 2-C-Methyl-D-erythritol 2,4-cyclodiphosphate + Reduced flavodoxin (R10859, EC 1.17.7.3). Catalysed by (E)-4-hydroxy-3-methylbut-2-enyl-diphosphate synthase: CTLINITIAL_01655.
7) 1-Hydroxy-2-methyl-2-butenyl 4-diphosphate => Isopentenyl diphosphate. 1-Hydroxy-2-methyl-2-butenyl 4-diphosphate + 2 Reduced ferredoxin + 2 H+ <=> Isopentenyl diphosphate + 2 Oxidized ferredoxin + H2O (R05884, EC 1.17.7.4). Catalysed by 4-hydroxy-3-methylbut-2-en-1-yl diphosphate reductase: CTLINITIAL_01250.
8) Isopentenyl diphosphate <=> Dimethylallyl diphosphate. Reaction R01123.

C10-C20 isoprenoid biosynthesis, bacteria (module M00364, partly present)
1) Dimethylallyl diphosphate + Isopentenyl diphosphate => Geranyl diphosphate. Dimethylallyl diphosphate + Isopentenyl diphosphate <=> Diphosphate + Geranyl diphosphate (R01658, EC 2.5.1.1). Catalysed by geranylgeranyl diphosphate synthase, type II: CTLINITIAL_04655.
2) Geranyl diphosphate + Isopentenyl diphosphate => trans,trans-Farnesyl diphosphate. Geranyl diphosphate + Isopentenyl diphosphate <=> Diphosphate + trans,trans-Farnesyl diphosphate (R02003, EC 2.5.1.10). Catalysed by geranylgeranyl diphosphate synthase, type II: CTLINITIAL_04655.
3) trans,trans-Farnesyl diphosphate + Isopentenyl diphosphate => Geranylgeranyl diphosphate. trans,trans-Farnesyl diphosphate + Isopentenyl diphosphate <=> Diphosphate + Geranylgeranyl diphosphate (R02061, EC 2.5.1.29). Catalysed by geranylgeranyl diphosphate synthase, type II: CTLINITIAL_04655.

Further reactions
- trans-Anhydromevalonate 5-phosphate => Isopentenyl phosphate. trans-Anhydromevalonate 5-phosphate <=> Isopentenyl phosphate + CO2 (R12895, EC 4.1.1.126). Catalysed by flavin prenyltransferase: CTLINITIAL_02475.
- 1-Hydroxy-2-methyl-2-butenyl 4-diphosphate => Dimethylallyl diphosphate. Dimethylallyl diphosphate + 2 Oxidized ferredoxin + H2O <=> 1-Hydroxy-2-methyl-2-butenyl 4-diphosphate + 2 Reduced ferredoxin + 2 H+ (R08210, EC 1.17.7.4). Catalysed by 4-hydroxy-3-methylbut-2-en-1-yl diphosphate reductase: CTLINITIAL_01250.
- trans,trans-Farnesyl diphosphate => di-trans,poly-cis-Undecaprenyl diphosphate. trans,trans-Farnesyl diphosphate + 8 Isopentenyl diphosphate <=> di-trans,poly-cis-Undecaprenyl diphosphate + 8 Diphosphate (R06447, EC 2.5.1.31). Catalysed by undecaprenyl diphosphate synthase: CTLINITIAL_03695.
